AGORA 1.03 Brevibacillus borstelensis AK1: Nitrogen metabolism
Organism: Brevibacillus borstelensis AK1
7 reactions and 4 genes.

1. nitric oxide dioxygenase, EC 1.14.12.17
   NADH + 2 Nitric oxide + 2 O2 -> H+ + NAD+ + 2 Nitrate  (cytosol)
   Genes: g.31926.CDS.4369

2. Nitrate reductase (Ubiquinol-8)
   2 H+ [cytosol] + Nitrate [cytosol] + Ubiquinol-8 [cytosol] -> H2O [cytosol] + 2 H+ [extracellular space] + Nitrite [cytosol] + Ubiquinone-8 [cytosol]
   Genes: g.31926.CDS.3412

3. Nitrate reductase (Menaquinol-8)
   2 H+ [cytosol] + Menaquinol 8 [cytosol] + Nitrate [cytosol] -> H2O [cytosol] + 2 H+ [extracellular space] + Menaquinone 8 [cytosol] + Nitrite [cytosol]
   Genes: g.31926.CDS.3412

4. nitrate reductase NADH
   H+ + NADH + Nitrate -> H2O + NAD+ + Nitrite  (cytosol)
   Genes: 1300222.3.peg.3785

5. nitrate reductase NADPH
   H+ + NADPH + Nitrate -> H2O + NADP+ + Nitrite  (cytosol)
   Genes: 1300222.3.peg.3785

6. nitric oxide dioxygenase, EC 1.14.12.17
   NADPH + 2 Nitric oxide + 2 O2 -> H+ + NADP+ + 2 Nitrate  (cytosol)
   Genes: g.31926.CDS.4369

7. Nitric oxide reductase (Menaquinol)
   2 Nitric oxide [extracellular space] + Ubiquinol-8 [cytosol] -> H2O [extracellular space] + Nitrous oxide [extracellular space] + Ubiquinone-8 [cytosol]
   Genes: 1300222.3.peg.1522